One subsystem of EMBL GEMs Pseudopropionibacterium propionicum F0230a, a genome-scale metabolic model of Pseudopropionibacterium propionicum F0230a: 3 reactions and 3 genes.
The model file names no subsystems; reactions are grouped by the subsystem or pathway that their identifiers have in BiGG, VMH, KEGG or MetaCyc, so a group may be only a fragment of its pathway.

reaction | equation | compartment | EC | gene rule | PMID
Alcohol dehydrogenase  glycerol  NADP | D-Glyceraldehyde + H+ + Nicotinamide adenine dinucleotide phosphate - reduced => Glycerol + Nicotinamide adenine dinucleotide phosphate | cytosol | 1.1.1.72 | EL272_RS09825 [WP_014847045_1] or WP_014847430.1 | -
Dihydroxyacetone kinase | ATP + Dihydroxyacetone => ADP + Dihydroxyacetone phosphate + H+ | cytosol | 2.7.1.29 | EL272_RS15065 [WP_014848071_1] | -
D-Glyceraldehyde dehydrogenase | D-Glyceraldehyde + H2O + Nicotinamide adenine dinucleotide => (R)-Glycerate + 2 H+ + Nicotinamide adenine dinucleotide - reduced | cytosol | 1.2.1.3 | - | -

Subsystem: Glycerolipid metabolism